One subsystem of AGORA2 Escherichia coli O111 H str 11128, a genome-scale metabolic model of Escherichia coli O111 H str 11128, version 2.01: 11 reactions and 16 genes.

1. glutamate racemase, EC 5.1.1.3
   D-Glutamate <-> L-glutamate  (cytosol)
   Genes: 585396.4.4971.peg

2. 4-aminobutyrate transaminase, EC 2.6.1.19
   4-Aminobutanoate + 2-Oxoglutarate <-> L-glutamate + Succinic semialdehyde  (cytosol)
   Genes: ECO111_RS08895 or ECO111_RS17700

3. L-Alanine Transaminase, EC 2.6.1.2
   2-Oxoglutarate + L-alanine <-> L-glutamate + Pyruvate  (cytosol)
   Genes: 585396.4.3129.peg

4. Glutamine Synthetase, EC 6.3.1.2
   ATP + L-glutamate + Ammonium -> ADP + L-glutamine + H+ + phosphate  (cytosol)
   Genes: 585396.4.4858_18.peg

5. glutaminase, EC 1.4.1.13, 1.4.7.1, 3.5.1.2, 3.5.1.38, 4.3.3.6, 6.3.4.2, 6.3.5.2, 6.3.5.4, 6.3.5.5
   L-glutamine + H2O -> L-glutamate + Ammonium  (cytosol)
   Genes: 585396.4.1998.peg or 585396.4.540.peg

6. Glutamate Decarboxylase, EC 4.1.1.15
   L-glutamate + H+ -> 4-Aminobutanoate + CO2  (cytosol)
   Genes: ECO111_RS22655 or ECO111_RS09905

7. glutamate dehydrogenase (NADP), EC 1.4.1.4
   L-glutamate + H2O + NADP+ <-> 2-Oxoglutarate + H+ + NADPH + Ammonium  (cytosol)
   Genes: 585396.4.2357_8.peg

8. L-Glutamate:NADP+ oxidoreductase (transaminating), EC 1.4.1.13
   2 L-glutamate + NADP+ <-> 2-Oxoglutarate + L-glutamine + H+ + NADPH  (cytosol)
   Genes: (ECO111_RS17420 or ECO111_RS21110) and ECO111_RS21105

9. glutamate synthase (NADH2), EC 1.4.1.13
   2-Oxoglutarate + L-glutamine + H+ + NADH -> 2 L-glutamate + NAD+  (cytosol)
   Genes: 585396.4.4177_1.peg or 585396.4.4178_2.peg

10. 1-pyrroline-5-carboxylate dehydrogenase, EC 1.5.1.12
   1-Pyrroline-5-carboxylate + 2 H2O + NAD+ -> L-glutamate + H+ + NADH  (cytosol)
   Genes: ECO111_RS06375

11. 1-pyrroline-5-carboxylate dehydrogenase, EC 1.5.1.12
   L-Glutamate 5-semialdehyde + H2O + NAD+ -> L-glutamate + 2 H+ + NADH  (cytosol)
   Genes: ECO111_RS06375

Subsystem: Glutamate metabolism